One subsystem of SRR9220024.asm1 (Gibbons-Lab/2021_microbiome_course_data), a genome-scale metabolic model of an organism or community that the file does not name: 3 reactions and 2 genes.
The model file names no subsystems; reactions are grouped by the subsystem or pathway that their identifiers have in BiGG, VMH, KEGG or MetaCyc, so a group may be only a fragment of its pathway.

- H2O + Thiamin monophosphate => Phosphate + Thiamin in the cytosol. Thiamin phosphatase (EC 3.1.3.2), no gene assigned. MetaNetX MNXR138861.
- ATP + Thiamin => AMP + H+ + Thiamine diphosphate in the cytosol. Thiamine diphosphokinase (EC 2.7.6.2), encoded by k141_8_21. MetaNetX MNXR138867.
- H2O + Thiamin => 4-Amino-5-hydroxymethyl-2-methylpyrimidine + 4-Methyl-5-(2-hydroxyethyl)-thiazole + H+ in the cytosol. Thiaminase (EC 3.5.99.2), encoded by k141_53_5. MetaNetX MNXR138876.

Subsystem: Thiamine metabolism